Pentose phosphate pathway - Mycobacterium tuberculosis Haarlem
KEGG pathway mtul00030
Organism: Mycobacterium tuberculosis Haarlem (Prokaryotes > Bacteria > Actinomycetota > Mycobacterium)
Genes are placed on KEGG's reference pathway by orthology. The organism may not use every step.
Class: Metabolism > Carbohydrate metabolism

The pentose phosphate pathway is a process of glucose turnover that produces NADPH as reducing equivalents and pentoses as essential parts of nucleotides. There are two different phases in the pathway. One is irreversible oxidative phase in which glucose-6P is converted to ribulose-5P by oxidative decarboxylation, and NADPH is generated. The other is reversible non-oxidative phase in which phosphorylated sugars are interconverted to generate xylulose-5P, ribulose-5P, and ribose-5P. Phosphoribosyl pyrophosphate (PRPP) formed from ribose-5P is an activated compound used in the biosynthesis of histidine and purine/pyrimidine nucleotides. This pathway map also shows the Entner-Doudoroff pathway where 6-P-gluconate is dehydrated and then cleaved into pyruvate and glyceraldehyde-3P.

## Pentose phosphate pathway (Pentose phosphate cycle) (module M00004, complete in this genome)
1. beta-D-Glucose 6-phosphate => D-Glucono-1,5-lactone 6-phosphate. beta-D-Glucose 6-phosphate + NADP+ <=> D-Glucono-1,5-lactone 6-phosphate + NADPH + H+ (R02736, EC 1.1.1.363, 1.1.1.49). Catalysed by glucose-6-phosphate 1-dehydrogenase: TBHG_01104, TBHG_01425. Alternatively: beta-D-Glucose 6-phosphate + NAD+ <=> D-Glucono-1,5-lactone 6-phosphate + NADH + H+ (R10907, EC 1.1.1.363). Catalysed by glucose-6-phosphate 1-dehydrogenase: TBHG_01104, TBHG_01425.
2. D-Glucono-1,5-lactone 6-phosphate => 6-Phospho-D-gluconate. D-Glucono-1,5-lactone 6-phosphate + H2O <=> 6-Phospho-D-gluconate (R02035, EC 3.1.1.31). Catalysed by 6-phosphogluconolactonase: TBHG_01423.
3. 6-Phospho-D-gluconate => D-Ribulose 5-phosphate. 6-Phospho-D-gluconate + NADP+ <=> D-Ribulose 5-phosphate + CO2 + NADPH + H+ (R01528, EC 1.1.1.44). Catalysed by 6-phosphogluconate dehydrogenase: TBHG_01105, TBHG_01799. Alternatively: 6-Phospho-D-gluconate + NAD+ <=> D-Ribulose 5-phosphate + CO2 + NADH + H+ (R10221, EC 1.1.1.343). Catalysed by 6-phosphogluconate dehydrogenase: TBHG_01105, TBHG_01799.
4. D-Ribulose 5-phosphate <=> D-Xylulose 5-phosphate (R01529, EC 5.1.3.1). Catalysed by ribulose-phosphate 3-epimerase: TBHG_01387.
5. From the product of step 3: D-Ribulose 5-phosphate <=> D-Ribose 5-phosphate. D-Ribose 5-phosphate <=> D-Ribulose 5-phosphate (R01056, EC 5.3.1.6). Catalysed by ribose 5-phosphate isomerase B: TBHG_02405.
6. D-Ribose 5-phosphate + D-Xylulose 5-phosphate <=> Sedoheptulose 7-phosphate + D-Glyceraldehyde 3-phosphate. Sedoheptulose 7-phosphate + D-Glyceraldehyde 3-phosphate <=> D-Ribose 5-phosphate + D-Xylulose 5-phosphate (R01641, EC 2.2.1.1). Catalysed by transketolase: TBHG_01427.
7. Sedoheptulose 7-phosphate + D-Glyceraldehyde 3-phosphate <=> D-Erythrose 4-phosphate + D-Fructose 6-phosphate (R08575, EC 2.2.1.2). Catalysed by transaldolase: TBHG_01426.
8. D-Erythrose 4-phosphate + D-Xylulose 5-phosphate <=> D-Fructose 6-phosphate + D-Glyceraldehyde 3-phosphate. D-Fructose 6-phosphate + D-Glyceraldehyde 3-phosphate <=> D-Erythrose 4-phosphate + D-Xylulose 5-phosphate (R01067, EC 2.2.1.1). Catalysed by transketolase: TBHG_01427.
9. D-Fructose 6-phosphate <=> alpha-D-Glucose 6-phosphate. alpha-D-Glucose 6-phosphate <=> D-Fructose 6-phosphate (R13199, EC 5.3.1.9). Catalysed by glucose-6-phosphate isomerase: TBHG_00930.
10. alpha-D-Glucose 6-phosphate <=> beta-D-Glucose 6-phosphate (R02739, EC 5.3.1.9). Catalysed by glucose-6-phosphate isomerase: TBHG_00930.

## Formaldehyde assimilation, ribulose monophosphate pathway (module M00345, partly present)
1. D-Ribulose 5-phosphate + Formaldehyde <=> D-arabino-Hex-3-ulose 6-phosphate. Reaction R05338. No gene is listed for this step.
2. D-arabino-Hex-3-ulose 6-phosphate <=> D-Fructose 6-phosphate. Reaction R05339. No gene is listed for this step.
3. D-Fructose 6-phosphate => D-Fructose 1,6-bisphosphate. ATP + D-Fructose 6-phosphate <=> ADP + D-Fructose 1,6-bisphosphate (R00756, EC 2.7.1.11). Catalysed by 6-phosphofructokinase 2: TBHG_01988; ATP-dependent phosphofructokinase / diphosphate-dependent phosphofructokinase: TBHG_02942.
4. D-Fructose 1,6-bisphosphate <=> D-Glyceraldehyde 3-phosphate. D-Fructose 1,6-bisphosphate <=> Glycerone phosphate + D-Glyceraldehyde 3-phosphate (R01068, EC 4.1.2.13). Catalysed by fructose-bisphosphate aldolase, class II: TBHG_00358.

## Further reactions
  D-Ribose 5-phosphate <=> 5-Phospho-alpha-D-ribose 1-diphosphate. ATP + D-Ribose 5-phosphate <=> AMP + 5-Phospho-alpha-D-ribose 1-diphosphate (R01049, EC 2.7.6.1). Catalysed by ribose-phosphate pyrophosphokinase: TBHG_01001.
  D-Fructose 6-phosphate <=> D-Fructose 1,6-bisphosphate. Diphosphate + D-Fructose 6-phosphate <=> Orthophosphate + D-Fructose 1,6-bisphosphate (R00764, EC 2.7.1.90). Catalysed by ATP-dependent phosphofructokinase / diphosphate-dependent phosphofructokinase: TBHG_02942.
  D-Fructose 1,6-bisphosphate => D-Fructose 6-phosphate. D-Fructose 1,6-bisphosphate + H2O <=> D-Fructose 6-phosphate + Orthophosphate (R00762, EC 3.1.3.11). Catalysed by fructose-1,6-bisphosphatase II: TBHG_01083.
  alpha-D-Glucose 6-phosphate <=> beta-D-Fructose 6-phosphate (R02740, EC 5.3.1.9). Catalysed by glucose-6-phosphate isomerase: TBHG_00930.
  D-Ribose <=> D-Ribose 5-phosphate. ATP + D-Ribose <=> ADP + D-Ribose 5-phosphate (R01051, EC 2.7.1.15). Catalysed by ribokinase: TBHG_02377.
  alpha-D-Ribose 1-phosphate <=> D-Ribose 5-phosphate (R01057, EC 5.4.2.2). Catalysed by phosphoglucomutase: TBHG_02998.
  2-Deoxy-D-ribose 5-phosphate <=> D-Glyceraldehyde 3-phosphate. 2-Deoxy-D-ribose 5-phosphate <=> D-Glyceraldehyde 3-phosphate + Acetaldehyde (R01066, EC 4.1.2.4). Catalysed by deoxyribose-phosphate aldolase: TBHG_00476.
  Deoxyribose <=> 2-Deoxy-D-ribose 5-phosphate. 2-Deoxy-D-ribose 5-phosphate + ADP <=> Deoxyribose + ATP (R02750, EC 2.7.1.15). Catalysed by ribokinase: TBHG_02377.

## Modules complete in this genome
  Pentose phosphate pathway (Pentose phosphate cycle) (M00004)
  PRPP biosynthesis, ribose-5P => PRPP (M00005)
  Pentose phosphate pathway, oxidative phase, glucose-6P => ribulose-5P (M00006)
  Pentose phosphate pathway, non-oxidative phase, fructose-6P => ribose-5P (M00007)
